Nitrogen metabolism in Weissella hellenica
Subsystem of 46256.0 (lanl/friendlyNets), a genome-scale metabolic model of Weissella hellenica. It holds 3 reactions and 1 gene.
The model file names no subsystems; reactions are grouped by the subsystem or pathway that their identifiers have in BiGG, VMH, KEGG or MetaCyc, so a group may be only a fragment of its pathway.

reaction | equation | compartment | EC | gene rule | PMID
carbonate hydro-lyase (carbon-dioxide-forming) | H+ + H2CO3 ⇌ H2O + CO2 | cytosol | 4.2.1.1 | WP_042493290.1 | -
carbamate hydro-lyase | Carbamate + 2 H+ → CO2 + NH3 | cytosol | 3.5.1.110, 4.2.1.104 | - | -
ammonia:ferricytochrome-c oxidoreductase | 6 Cytochrome c2+ + 8 H+ + Nitrite → 6 Cytochrome c3+ + 2 H2O + NH3 | cytosol | 1.7.2.2 | - | -